Cardiolipin Biosynthesis CL(16:0/18:0/18:0/16:1(9Z)) (SMP0027114, PW027991)

Organism: Homo sapiens
Category: Metabolite Pathway / Metabolic

Summary:
Cardiolipin (CL) is an important component of the inner mitochondrial membrane where it constitutes about 20% of the total lipid composition. It is essential for the optimal function of numerous enzymes that are involved in mitochondrial energy metabolism. (Wikipedia) Cardiolipin biosynthesis occurs mainly in the mitochondria, but there also exists an alternative synthesis route for CDP-diacylglycerol that takes place in the endoplasmic reticulum. This second route may supplement this pathway. All membrane-localized enzymes are coloured dark green in the image. First, dihydroxyacetone phosphate (or glycerone phosphate) from glycolysis is used by the cytosolic enzyme glycerol-3-phosphate dehydrogenase [NAD(+)] to synthesize sn-glycerol 3-phosphate. Second, the mitochondrial outer membrane enzyme glycerol-3-phosphate acyltransferase esterifies an acyl-group to the sn-1 position of sn-glycerol 3-phosphate to form 1-acyl-sn-glycerol 3-phosphate (lysophosphatidic acid or LPA). Third, the enzyme 1-acyl-sn-glycerol-3-phosphate acyltransferase converts LPA into phosphatidic acid (PA or 1,2-diacyl-sn-glycerol 3-phosphate) by esterifying an acyl-group to the sn-2 position of the glycerol backbone. PA is then transferred to the inner mitochondrial membrane to continue cardiolipin synthesis. Fourth, magnesium-dependent phosphatidate cytidylyltransferase catalyzes the conversion of PA into CDP-diacylglycerol. Fifth, CDP-diacylglycerol--glycerol-3-phosphate 3-phosphatidyltransferase synthesizes phosphatidylglycerophosphate (PGP). Sixth, phosphatidylglycerophosphatase and protein-tyrosine phosphatase dephosphorylates PGP to form phosphatidylglycerol (PG). Last, cardiolipin synthase catalyzes the synthesis of cardiolipin by transferring a phosphatidyl group from a second CDP-diacylglycerol to PG. It requires a divalent metal cation cofactor.

Steps:
1. NADH + Dihydroxyacetone phosphate + Hydrogen Ion => NAD + Glycerol 3-phosphate; catalyst: Glycerol-3-phosphate dehydrogenase [NAD(+)], cytoplasmic (GPD1)
2. Palmityl-CoA + Glycerol 3-phosphate => Coenzyme A + LPA(16:0/0:0); catalyst: Glycerol-3-phosphate acyltransferase 1, mitochondrial (GPAM)
3. Stearoyl-CoA + LPA(16:0/0:0) => Coenzyme A + PA(16:0/18:0); catalyst: 1-acyl-sn-glycerol-3-phosphate acyltransferase epsilon (AGPAT5)
4. Cytidine triphosphate + PA(16:0/18:0) => CDP-DG(16:0/18:0) + Pyrophosphate; catalyst: Phosphatidate cytidylyltransferase 2 (CDS2); EC 2.7.7.41
5. CDP-DG(16:0/18:0) + Glycerol 3-phosphate => Cytidine monophosphate + PGP(16:0/18:0); catalyst: CDP-diacylglycerol--glycerol-3-phosphate 3-phosphatidyltransferase, mitochondrial (PGS1); EC 2.7.8.5
6. Water + PGP(16:0/18:0) => PG(16:0/18:0) + Phosphate; catalyst: Phosphatidylglycerophosphatase and protein-tyrosine phosphatase 1 (PTPMT1)
7. PG(16:0/18:0) + CDP-DG(18:0/16:1(9Z)) => Cytidine monophosphate + CL(16:0/18:0/18:0/16:1(9Z)); catalyst: Cardiolipin synthase (CRLS1)

Linked pathways:
Glycolysis via Dihydroxyacetone phosphate

Proteins:
Phosphatidate cytidylyltransferase 2 (CDS2, O95674); Cardiolipin synthase (CRLS1, Q9UJA2); CDP-diacylglycerol--glycerol-3-phosphate 3-phosphatidyltransferase, mitochondrial (PGS1, Q32NB8); Glycerol-3-phosphate acyltransferase 1, mitochondrial (GPAM, Q9HCL2); Glycerol-3-phosphate dehydrogenase [NAD(+)], cytoplasmic (GPD1, P21695); Phosphatidylglycerophosphatase and protein-tyrosine phosphatase 1 (PTPMT1, Q8WUK0); 1-acyl-sn-glycerol-3-phosphate acyltransferase epsilon (AGPAT5, Q9NUQ2)

Metabolites:
CDP-DG(16:0/18:0); CDP-DG(18:0/16:1(9Z)); CL(16:0/18:0/18:0/16:1(9Z)); Coenzyme A; Cytidine monophosphate; Cytidine triphosphate; Dihydroxyacetone phosphate; Glycerol 3-phosphate; Hydrogen Ion; LPA(16:0/0:0); NAD; NADH; PA(16:0/18:0); PG(16:0/18:0); PGP(16:0/18:0); Palmityl-CoA; Phosphate; Pyrophosphate; Stearoyl-CoA; Water

References:
PMID 16678169, PMID 21173190, PMID 22409430, PMID 18238778, PMID 16460752, PMID 24549054, PMID 7772607, PMID 14702039, PMID 17974005